Achromobacter xylosoxidans GCA_022488545.1 (cristalzucsd/Achromobacter_xylosoxidans): Glyoxylate Metabolism
Organism: Achromobacter xylosoxidans
5 reactions and 5 genes.
The model file names no subsystems; reactions are grouped by the subsystem or pathway that their identifiers have in BiGG, VMH, KEGG or MetaCyc, so a group may be only a fragment of its pathway.

- ATP + (R)-Glycerate → H+ + 3-Phospho-D-glycerate + ADP in the cytoplasm. Glycerate kinase (EC 2.7.1.31), encoded by G_MCH4581948__46__1. Rhea 23518, 23519; KEGG R01514; MetaNetX MNXR100328.
- H+ + Dehydroglycine + H2O → Glyoxylate + Ammonium in the cytoplasm. Dehydroglycine Hydratase, encoded by G_MCH4583668__46__1.
- H+ + Glyoxylate + NADH → Glycolate + NAD+ in the cytoplasm. Glycolate dehydrogenase (NAD) (EC 1.1.1.79, 1.1.1.26, 1.1.1.29), encoded by G_MCH4580820__46__1 or G_MCH4583654__46__1. Rhea 18231, 18230; KEGG R00717; MetaNetX MNXR100331.
- H+ + Glyoxylate + NADPH → Glycolate + NADP+ in the cytoplasm. Glycolate dehydrogenase (NADP) (EC 1.1.1.79), encoded by G_MCH4580820__46__1 or G_MCH4583654__46__1. Rhea 10995, 10994; KEGG R00465; MetaNetX MNXR100332.
- H+ + 2 Glyoxylate → 2-Hydroxy-3-oxopropanoate + CO2 in the cytoplasm. Glyoxalate carboligase (EC 4.1.1.47), encoded by G_MCH4583290__46__1. Rhea 10138, 10139; KEGG R00013; MetaNetX MNXR100303.